AGORA2 Citrobacter freundii GTC 09629: Nucleotide interconversion
Organism: Citrobacter freundii GTC 09629
84 reactions and 72 genes.

1. 2,3-Cyclic UMP 3-nucleotidohydrolase (23PDE2), EC 3.1.4.16
   2,3-cyclic UMP(1-) + H2O => 3-UMP(2-) + H+  (cytosol)
   Genes: WP_032932823.1 or H922_RS13685
   MetaNetX MNXR34

2. 2,3-Cyclic CMP 3-nucleotidohydrolase (23PDE4), EC 3.1.4.16
   2,3-Cyclic CMP + H2O => 3-cmp + H+  (cytosol)
   Genes: WP_032932823.1 or H922_RS13685
   MetaNetX MNXR35

3. 2,3-Cyclic AMP 3-nucleotidohydrolase (23PDE7), EC 3.1.4.16
   2,3-Cyclic AMP + H2O => 3-AMP(2-) + H+  (cytosol)
   Genes: H922_RS13685 or WP_032932823.1
   MetaNetX MNXR36

4. 2,3-Cyclic GMP 3-nucleotidohydrolase (23PDE9), EC 3.1.4.16
   2,3-Cyclic GMP + H2O => 3-GMP + H+  (cytosol)
   Genes: WP_032932823.1 or H922_RS13685
   MetaNetX MNXR37

5. Adenylate Kinase (ADK1), EC 2.7.4.3
   AMP + ATP <=> 2 ADP  (cytosol)
   Genes: 1297584.3.952_17.peg
   Rhea 12976; KEGG R00127; MetaNetX MNXR95450

6. adenylate kinase (Inorganic triphosphate) (ADK2), EC 2.7.4.3
   AMP + triphosphate(5-) <=> ADP + Diphosphate  (cytosol)
   Genes: adk [WP_003021773.1] or H922_RS19020
   MetaNetX MNXR480

7. Adentylate Kinase (GTP) (ADK3), EC 2.7.4.10, 2.7.4.4
   AMP + GTP <=> ADP + GDP  (cytosol)
   Genes: 1297584.3.952_17.peg
   MetaNetX MNXR95452

8. Adenylate Cyclase (ADNCYC), EC 4.6.1.1
   ATP => 3,5-cyclic AMP(1-) + Diphosphate  (cytosol)
   Genes: (H922_RS23500 or cyaA [WP_003017946.1] or H922_RS15305) or (H922_RS15305 or H922_RS23500 or cyaA [WP_003017946.1])
   Rhea 15392; KEGG R00089; MetaNetX MNXR95444

9. 3, 5-Cyclic-Nucleotide Phosphodiesterase (PDE1), EC 3.1.4.17, 3.1.4.53
   3,5-cyclic AMP(1-) + H2O => AMP + H+  (cytosol)
   Genes: H922_RS15395
   Rhea 25280; KEGG R00191; MetaNetX MNXR95886

10. ADPribose Diphosphatase (ADPRDP), EC 3.6.1.13
   ADPribose + H2O => AMP + 2 H+ + alpha-D-Ribose 5-phosphate  (cytosol)
   Genes: H922_RS15385
   MetaNetX MNXR95480

11. AMP nucleosidase (AMPN), EC 3.2.2.4
   AMP + H2O => Adenine + alpha-D-Ribose 5-phosphate  (cytosol)
   Genes: H922_RS02220 or WP_003036283.1
   MetaNetX MNXR68363

12. Purine-Nucleoside Phosphorylase (Adenosine) (PUNP1), EC 2.4.2.1
   Adenosine + phosphate <=> Adenine + alpha-D-Ribose 1-phosphate  (cytosol)
   Genes: (H922_RS02755 or H922_RS22260) or H922_RS00015 or (WP_003035940.1 or WP_003038112.1 or deoD [WP_000224864.1])
   Rhea 27645; KEGG R01561; MetaNetX MNXR103343

13. Purine-Nucleoside Phosphorylase (Xanthosine) (PUNP7), EC 2.4.2.-, 2.4.2.1
   phosphate + xanthosine <=> alpha-D-Ribose 1-phosphate + Xanthine  (cytosol)
   Genes: (H922_RS02755 or H922_RS22260) or H922_RS00015 or H922_RS16885 or (WP_003038112.1 or WP_003035940.1 or deoD [WP_000224864.1])
   Rhea 27641; KEGG R02297; MetaNetX MNXR103349

14. Ap4A hydrolase (AP4AH), EC 3.6.1.41
   P(1),P(4)-bis(5-adenosyl) tetraphosphate(4-) + H2O => 2 ADP + 2 H+  (cytosol)
   Genes: H922_RS22565
   MetaNetX MNXR734

15. 3, 5-Bisphosphate Nucleotidase (BPNT), EC 3.1.3.7, 3.1.3.97
   H2O + adenosine 3,5-bismonophosphate(4-) => AMP + phosphate  (cytosol)
   Genes: H922_RS13680
   Rhea 10043; KEGG R00188; MetaNetX MNXR96321

16. 3,5-Cyclic-nucleotide 5-nucleotidohydrolase (CNNH)
   3,5-Cyclic nucleotide + H2O <=> Nucleoside 5-phosphate  (cytosol)
   Genes: H922_RS15395

17. ATPcytidine 5-Phosphotransferase (CYTDK1), EC 2.7.1.213, 2.7.1.48
   ATP + Cytidine => ADP + CMP + H+  (cytosol)
   Genes: H922_RS01805 or WP_003036776.1 or (WP_003034048.1 or H922_RS04715)
   Rhea 24677; KEGG R00513; MetaNetX MNXR97041

18. cytidine kinase (GTP) (CYTDK2), EC 2.7.1.213, 2.7.1.48
   Cytidine + GTP => CMP + GDP + H+  (cytosol)
   Genes: H922_RS01805 or WP_003036776.1 or (H922_RS04715 or WP_003034048.1)
   Rhea 28165; KEGG R00517; MetaNetX MNXR97042

19. Cytidylate Kinase (CMP) (CYTK1), EC 2.7.4.14, 2.7.4.25
   ATP + CMP <=> ADP + CDP  (cytosol)
   Genes: H922_RS03060 or cmk [WP_003035772.1]
   Rhea 11603; KEGG R00512; MetaNetX MNXR97047

20. adenylate kinase (CTP) (ADK5)
   AMP + CTP <=> ADP + CDP  (cytosol)
   Genes: 1297584.3.952_17.peg

21. Nucleoside-Diphosphate Kinase (ATP:CDP) (NDPK3), EC 2.7.4.6
   ATP + CDP <=> ADP + CTP  (cytosol)
   Genes: H922_RS00720 or ndk [WP_003037710.1]
   Rhea 25240; KEGG R00570; MetaNetX MNXR101936

22. dCTP deaminase (DCTPD2), EC 3.5.4.13
   CTP + H2O + H+ => Ammonium + UTP  (cytosol)
   Genes: H922_RS01810
   MetaNetX MNXR82167

23. CTP Synthase (NH3) (CTPS1), EC 6.3.4.2
   ATP + Ammonium + UTP => ADP + CTP + 2 H+ + phosphate  (cytosol)
   Genes: (H922_RS04580 or H922_RS08025) or (H922_RS14675 or argG [WP_003024998.1])
   Rhea 16600; KEGG R00571; MetaNetX MNXR96944

24. ribonucleoside-triphosphate reductase (CTP) (RNTR3), EC 1.17.4.2
   CTP + Reduced thioredoxin => dCTP + H2O + Oxidized thioredoxin  (cytosol)
   Genes: H922_RS13530
   KEGG R02022; MetaNetX MNXR104076

25. adenylate kinase (dCTP) (ADK8)
   AMP + dCTP <=> ADP + dCDP  (cytosol)
   Genes: 1297584.3.952_17.peg

26. Cytidylate Kinase (dCMP) (CYTK2), EC 2.7.4.13, 2.7.4.14, 2.7.4.25
   ATP + dCMP <=> ADP + dCDP  (cytosol)
   Genes: H922_RS03060 or cmk [WP_003035772.1]
   Rhea 25097; KEGG R01665; MetaNetX MNXR97053

27. Nucleoside-Diphosphate Kinase (ATP:dCDP) (NDPK7), EC 2.7.4.6
   ATP + dCDP <=> ADP + dCTP  (cytosol)
   Genes: H922_RS00720 or ndk [WP_003037710.1]
   Rhea 27681; KEGG R02326; MetaNetX MNXR101939

28. dCTP deaminase (DCTPD), EC 3.5.4.13
   dCTP + H2O + H+ => dUTP + Ammonium  (cytosol)
   Genes: H922_RS01810
   Rhea 22683; KEGG R02325; MetaNetX MNXR97201

29. adenylate kinase (dUTP) (ADK11)
   AMP + dUTP <=> ADP + dUDP  (cytosol)
   Genes: 1297584.3.952_17.peg

30. Nucleoside-Diphosphate Kinase (ATP:dUDP) (NDPK6), EC 2.7.4.6
   ATP + dUDP <=> ADP + dUTP  (cytosol)
   Genes: H922_RS00720 or ndk [WP_003037710.1]
   Rhea 28585; KEGG R02331; MetaNetX MNXR101938

31. ATP:dUMP Phosphotransferase (URIDK3), EC 3.2.1.18
   ATP + dUMP <=> ADP + dUDP  (cytosol)
   Genes: (H922_RS16210 or gmk [WP_003024042.1] or H922_RS06150) or tmk [WP_003036268.1]
   MetaNetX MNXR70065

32. UTPcytidine 5-phosphotransferase (CYTDK4), EC 2.7.1.48
   Cytidine + UTP => CMP + H+ + UDP  (cytosol)
   Genes: H922_RS01805 or WP_003036776.1 or (WP_003034048.1 or H922_RS04715)
   MetaNetX MNXR73672

33. Nucleoside-Diphosphate Kinase (ATP:UDP) (NDPK2), EC 2.7.4.6
   ATP + UDP <=> ADP + UTP  (cytosol)
   Genes: 1297584.3.4709_16.peg
   Rhea 25101; KEGG R00156; MetaNetX MNXR101935

34. ribonucleoside-triphosphate reductase (UTP) (RNTR4), EC 1.17.4.2
   Reduced thioredoxin + UTP => dUTP + H2O + Oxidized thioredoxin  (cytosol)
   Genes: H922_RS13530
   KEGG R02023; MetaNetX MNXR104079

35. Uridine triphosphate:AMP phosphotransferase (UTPATPT), EC 2.7.4.10
   AMP + UTP <=> ADP + UDP  (cytosol)
   Genes: 1297584.3.952_17.peg
   MetaNetX MNXR73615

36. Ribonucleoside-Diphosphate Reductase (CDP) (RNDR3), EC 1.17.4.1
   CDP + Reduced thioredoxin => dCDP + H2O + Oxidized thioredoxin  (cytosol)
   Genes: H922_RS11965 or (H922_RS01440 and H922_RS01435 and H922_RS01430) or H922_RS11970
   KEGG R02024; MetaNetX MNXR104064

37. Deoxyguanylate Kinase (dGMP:ATP) (DGK1), EC 2.7.4.12, 2.7.4.13, 2.7.4.8
   ATP + dGMP <=> ADP + dGDP  (cytosol)
   Genes: (H922_RS16210 or gmk [WP_003024042.1] or H922_RS06150) or (H922_RS06150 or H922_RS16210 or gmk [WP_003024042.1])
   Rhea 12700; KEGG R02090; MetaNetX MNXR97320

38. adenylate kinase (dGTP) (ADK9)
   AMP + dGTP <=> ADP + dGDP  (cytosol)
   Genes: 1297584.3.952_17.peg

39. Nucleoside-Diphosphate Kinase (ATP:dGDP) (NDPK5), EC 2.7.4.6
   ATP + dGDP <=> ADP + dGTP  (cytosol)
   Genes: H922_RS00720 or ndk [WP_003037710.1]
   Rhea 27693; KEGG R01857; MetaNetX MNXR96118

40. Deoxyuridine Kinase (ATP:Deoxyuridine) (DURIK1), EC 2.7.1.145, 2.7.1.21
   ATP + Deoxyuridine => ADP + dUMP + H+  (cytosol)
   Genes: (H922_RS20450 or tdk [WP_003020720.1]) or cysC [WP_003034157.1]
   Rhea 28209; KEGG R02099; MetaNetX MNXR97817

41. Thymidylate Synthase (TMDS), EC 2.1.1.45
   dUMP + 5,10-Methylenetetrahydrofolate => 7,8-Dihydrofolate + dTMP  (cytosol)
   Genes: 1297584.3.3869_20.peg
   KEGG R02101; MetaNetX MNXR104889

42. DTMP Kinase (DTMPK), EC 2.7.4.12, 2.7.4.13, 2.7.4.9
   ATP + dTMP => ADP + dTDP  (cytosol)
   Genes: H922_RS02245 or tmk [WP_003036268.1]
   Rhea 13520; KEGG R02094; MetaNetX MNXR97804

43. adenylate kinase (dTTP) (ADK10)
   AMP + dTTP <=> ADP + dTDP  (cytosol)
   Genes: 1297584.3.952_17.peg

44. Nucleoside-Diphosphate Kinase (ATP:dTDP) (NDPK4), EC 2.7.4.6
   ATP + dTDP <=> ADP + dTTP  (cytosol)
   Genes: H922_RS00720 or ndk [WP_003037710.1]
   Rhea 27685; KEGG R02093; MetaNetX MNXR101937

45. Deoxyuridine Phosphorylase (DURIPP), EC 2.4.2.1, 2.4.2.2, 2.4.2.3, 2.4.2.4
   Deoxyuridine + phosphate <=> 2-Deoxy-D-ribose 1-phosphate + uracil  (cytosol)
   Genes: (H922_RS22260 or H922_RS02755) or (deoD [WP_000224864.1] or WP_003038112.1 or WP_003035940.1)
   Rhea 22827; KEGG R02484; MetaNetX MNXR97818

46. guanosine-5-triphosphate,3-diphosphate diphosphatase (GTPDPDP), EC 3.6.1.40
   Guanosine 3-diphosphate 5-triphosphate + H2O => H+ + phosphate + Guanosine 3,5-bis(diphosphate)  (cytosol)
   Genes: WP_003017996.1 or H922_RS23375
   MetaNetX MNXR69191

47. guanosine-3,5-bis(diphosphate) 3-diphosphatase (PPGPPDP), EC 3.1.7.2
   H2O + Guanosine 3,5-bis(diphosphate) => GDP + Diphosphate  (cytosol)
   Genes: H922_RS16220 or H922_RS04590
   MetaNetX MNXR69771

48. Inosine hydrolase (INSH), EC 3.2.2.8
   H2O + Inosine => Hypoxanthine + D-ribose  (cytosol)
   Genes: H922_RS22465 or WP_003024097.1
   MetaNetX MNXR69281

49. Nucleoside-Diphosphate Kinase (ATP:GDP) (NDPK1), EC 2.7.4.6
   ATP + GDP <=> ADP + GTP  (cytosol)
   Genes: H922_RS00720 or ndk [WP_003037710.1]
   Rhea 27689; KEGG R00330; MetaNetX MNXR96119

50. Nucleoside-Diphosphate Kinase (ATP:DIDP) (NDPK10), EC 2.7.4.6
   ATP + dIDP <=> ADP + dITP(4-)  (cytosol)
   Genes: ndk [WP_003037710.1]
   Rhea 30942; KEGG R03530; MetaNetX MNXR101934

51. ATP:nucleoside-phosphate phosphotransferase (NPPH)
   ATP + Nucleoside phosphate <=> ADP + Nucleoside diphosphate  (cytosol)
   Genes: gmk [WP_003024042.1] or H922_RS16210 or H922_RS06150

52. 5-Nucleotidase (dAMP) (NTD6), EC 3.1.3.5, 3.1.3.89
   dAMP(2-) + H2O => 2-deoxyadenosine + phosphate  (cytosol)
   Genes: H922_RS10770 or H922_RS18990
   Rhea 29374; KEGG R02088; MetaNetX MNXR102036

53. Deoxyadenosine Deaminase (DADA), EC 3.5.4.4
   2-deoxyadenosine + H2O + H+ => Deoxyinosine + Ammonium  (cytosol)
   Genes: WP_003029130.1 or H922_RS10405
   Rhea 28193; KEGG R02556; MetaNetX MNXR97076

54. 5-Nucleotidase (AMP) (NTD7), EC 3.1.3.5
   AMP + H2O => Adenosine + phosphate  (cytosol)
   Genes: H922_RS18990 or H922_RS10770
   Rhea 29378; KEGG R00183; MetaNetX MNXR102037

55. Adenosine Kinase (ADNK1), EC 2.7.1.20, 2.7.1.74
   Adenosine + ATP => ADP + AMP + H+  (cytosol)
   Genes: H922_RS22830 or WP_003018735.1
   Rhea 20827; KEGG R00185; MetaNetX MNXR95456

56. 5-Nucleotidase (dGMP) (NTD8), EC 3.1.3.5, 3.1.3.89
   dGMP + H2O => Deoxyguanosine + phosphate  (cytosol)
   Genes: H922_RS10770 or H922_RS18990
   Rhea 29382; KEGG R01968; MetaNetX MNXR102038

57. 3, 5-Cyclic-Nucleotide Phosphodiesterase (PDE4), EC 3.1.4.17, 3.1.4.35
   3,5-cyclic GMP(1-) + H2O => GMP + H+  (cytosol)
   Genes: H922_RS15395
   Rhea 16960; KEGG R01234; MetaNetX MNXR100078

58. Guanylate Kinase (GMP:ATP) (GK1), EC 2.7.4.8
   ATP + GMP <=> ADP + GDP  (cytosol)
   Genes: (gmk [WP_003024042.1] or H922_RS16210 or H922_RS06150) or (gmk [WP_003024042.1] or H922_RS16210 or H922_RS06150)
   Rhea 20783; KEGG R00332; MetaNetX MNXR100144

59. guanylate kinase (GMPdATP) (GK2), EC 2.7.4.8
   dATP + GMP <=> dADP + GDP  (cytosol)
   Genes: gmk [WP_003024042.1] or H922_RS16210 or H922_RS06150
   MetaNetX MNXR69139

60. adenylate kinase (dATP) (ADK7)
   AMP + dATP <=> ADP + dADP  (cytosol)
   Genes: 1297584.3.952_17.peg

61. Nucleoside-Diphosphate Kinase (ATP:dADP) (NDPK8), EC 2.7.4.6
   ATP + dADP <=> ADP + dATP  (cytosol)
   Genes: H922_RS00720 or ndk [WP_003037710.1]
   Rhea 27677; KEGG R01137; MetaNetX MNXR101940

62. ATP:AMP Phosphotransferase Ec:2.7.4.11 (r0345)
   ATP + dAMP(2-) <=> ADP + dADP  (cytosol)
   Genes: H922_RS19020 or adk [WP_003021773.1]
   MetaNetX MNXR68634

63. GMP Reductase (GMPR), EC 1.7.1.7
   GMP + 2 H+ + NADPH => IMP + NADP+ + Ammonium  (cytosol)
   Genes: 1297584.3.167.peg
   Rhea 17188; KEGG R01134; MetaNetX MNXR100382

64. Adenylosuccinate Synthase (ADSS), EC 6.3.4.4
   L-aspartate + GTP + IMP => N6-(1,2-Dicarboxyethyl)-AMP + GDP + 2 H+ + phosphate  (cytosol)
   Genes: 1297584.3.1993.peg
   Rhea 15756; KEGG R01135; MetaNetX MNXR95495

65. IMP Dehydrogenase (IMPD), EC 1.1.1.205
   H2O + IMP + NAD+ => H+ + NADH + Xanthosine 5-phosphate  (cytosol)
   Genes: 1297584.3.4727_19.peg
   Rhea 11711; KEGG R01130; MetaNetX MNXR100830

66. GMP Synthase (GMPS2), EC 6.3.5.2
   ATP + L-glutamine + H2O + Xanthosine 5-phosphate => AMP + L-glutamate + GMP + 2 H+ + Diphosphate  (cytosol)
   Genes: 1297584.3.4726_17.peg
   Rhea 11683; KEGG R01231; MetaNetX MNXR100384

67. 5-Nucleotidase (GMP) (NTD9), EC 3.1.3.5
   GMP + H2O => Guanosine + phosphate  (cytosol)
   Genes: H922_RS10770 or H922_RS18990
   Rhea 27717; KEGG R01227; MetaNetX MNXR100381

68. Guanosine ribohydrolase (GNNUC), EC 3.2.2.1
   Guanosine + H2O => Guanine + D-ribose  (cytosol)
   Genes: H922_RS22465
   MetaNetX MNXR69180

69. guanosine kinase (GSNK), EC 2.7.1.73
   ATP + Guanosine => ADP + GMP + H+  (cytosol)
   Genes: H922_RS19005
   MetaNetX MNXR2817

70. Guanosine Aminohydrolase (r1384), EC 3.5.4.15
   Guanosine + H2O + H+ <=> Ammonium + xanthosine  (cytosol)
   Genes: H922_RS09315
   KEGG R02145; MetaNetX MNXR105466

71. Xanthosine hydrolase (XTSNH), EC 3.2.2.8
   H2O + xanthosine => D-ribose + Xanthine  (cytosol)
   Genes: H922_RS22465
   MetaNetX MNXR70077

72. 5-Nucleotidase (XMP) (NTD10), EC 3.1.3.5
   H2O + Xanthosine 5-phosphate => phosphate + xanthosine  (cytosol)
   Genes: H922_RS10770 or H922_RS18990
   Rhea 28533; KEGG R02719; MetaNetX MNXR102029

73. ATP:pseudouridine 5-phosphotransferase (PURDNPT)
   ATP + Pseudouridine <=> ADP + H+ + Pseudouridine 5-phosphate  (cytosol)
   Genes: H922_RS10505

74. Ribonucleoside-Diphosphate Reductase (ADP) (RNDR1), EC 1.17.4.1
   ADP + Reduced thioredoxin => dADP + H2O + Oxidized thioredoxin  (cytosol)
   Genes: H922_RS11965 or (H922_RS01440 and H922_RS01435 and H922_RS01430) or H922_RS11970
   KEGG R02017; MetaNetX MNXR104060

75. Ribonucleoside-Diphosphate Reductase (GDP) (RNDR2), EC 1.17.4.1
   GDP + Reduced thioredoxin => dGDP + H2O + Oxidized thioredoxin  (cytosol)
   Genes: H922_RS11965 or (H922_RS01430 and H922_RS01435 and H922_RS01440) or H922_RS11970
   KEGG R02019; MetaNetX MNXR104062

76. Ribonucleoside-Diphosphate Reductase (UDP) (RNDR4), EC 1.17.4.1
   Reduced thioredoxin + UDP => dUDP + H2O + Oxidized thioredoxin  (cytosol)
   Genes: H922_RS11965 or (H922_RS01440 and H922_RS01435 and H922_RS01430) or H922_RS11970
   KEGG R02018; MetaNetX MNXR104066

77. ribonucleoside-triphosphate reductase (ATP) (RNTR1), EC 1.17.4.2
   ATP + Reduced thioredoxin => dATP + H2O + Oxidized thioredoxin  (cytosol)
   Genes: H922_RS13530
   KEGG R02014; MetaNetX MNXR104070

78. ribonucleoside-triphosphate reductase (GTP) (RNTR2), EC 1.17.4.2
   GTP + Reduced thioredoxin => dGTP + H2O + Oxidized thioredoxin  (cytosol)
   Genes: H922_RS13530
   KEGG R02020; MetaNetX MNXR104073

79. Sulfate Adenylyltransferase (SADT), EC 2.7.7.4
   ATP + H+ + sulfate => 5-adenylyl sulfate(2-) + Diphosphate  (cytosol)
   Genes: 1297584.3.3931_10.peg or 1297584.3.3932_9.peg
   KEGG R00529; MetaNetX MNXR104240

80. Adenylyl-Sulfate Kinase (ADSK), EC 2.7.1.25
   5-adenylyl sulfate(2-) + ATP => ADP + H+ + Phosphoadenosine phosphosulfate  (cytosol)
   Genes: 1297584.3.3933.peg
   Rhea 24155; KEGG R00509; MetaNetX MNXR95159

81. Thymidine Kinase (ATP:Thymidine) (TMDK1), EC 2.7.1.145, 2.7.1.21
   ATP + Thymidine => ADP + dTMP + H+  (cytosol)
   Genes: (tdk [WP_003020720.1] or H922_RS20450) or cysC [WP_003034157.1]
   KEGG R01567; MetaNetX MNXR104885

82. UMP Kinase (UMPK), EC 2.7.4.14, 2.7.4.22, 2.7.4.4
   ATP + UMP <=> ADP + UDP  (cytosol)
   Genes: (H922_RS19020 or adk [WP_003021773.1]) or (H922_RS06150 or gmk [WP_003024042.1] or H922_RS16210)
   KEGG R00158; MetaNetX MNXR105118

83. ITPcytidine 5-phosphotransferase (CYTDK3), EC 2.7.4.14
   Cytidine + ITP(3-) => CMP + H+ + IDP(3-)  (cytosol)
   Genes: (cmk [WP_003035772.1] or H922_RS03060) or (H922_RS04715 or WP_003034048.1)
   MetaNetX MNXR73711

84. Nucleoside-Diphosphate Kinase (ATP:IDP) (NDPK9), EC 2.7.4.6
   ATP + IDP(3-) <=> ADP + ITP(3-)  (cytosol)
   Genes: H922_RS00720 or ndk [WP_003037710.1]
   Rhea 30350; KEGG R00722; MetaNetX MNXR101941

Genes: WP_032932823.1, H922_RS13685, 1297584.3.952_17.peg, adk, H922_RS19020, H922_RS23500, cyaA, H922_RS15305, H922_RS22830, WP_003018735.1, H922_RS15385, 1297584.3.3933.peg, 1297584.3.1993.peg, H922_RS02220, WP_003036283.1, H922_RS22565, H922_RS13680, H922_RS15395, H922_RS04580, H922_RS08025, H922_RS14675, argG, H922_RS01805, WP_003036776.1, WP_003034048.1, H922_RS04715, cmk, H922_RS03060, WP_003029130.1, H922_RS10405, H922_RS01810, H922_RS16210, gmk, H922_RS06150, H922_RS02245, tmk, H922_RS20450, tdk, cysC, H922_RS22260, H922_RS02755, deoD, WP_003038112.1, WP_003035940.1, 1297584.3.167.peg, 1297584.3.4726_17.peg, H922_RS22465, H922_RS19005, WP_003017996.1, H922_RS23375, 1297584.3.4727_19.peg, WP_003024097.1, H922_RS00720, ndk, 1297584.3.4709_16.peg, H922_RS10770, H922_RS18990, H922_RS16220, H922_RS04590, H922_RS00015, H922_RS16885, H922_RS10505, H922_RS11965, H922_RS01440, H922_RS01435, H922_RS01430, H922_RS11970, H922_RS13530, 1297584.3.3931_10.peg, 1297584.3.3932_9.peg, 1297584.3.3869_20.peg, H922_RS09315